. (ModelSEED/MicrobiomeNotebooks): genome-scale metabolic model of Bacteroides xylanisolvens
File Bacteroides-xylanisolvens-DSMZ-18836-MAF-2 in the GitHub repository ModelSEED/MicrobiomeNotebooks.

The model has 1191 reactions, 1139 metabolites and 909 genes. Metabolites by compartment: cytosol 1061, extracellular 78.
The model file names no subsystems; reactions are grouped by the subsystem or pathway that their identifiers have in BiGG, VMH, KEGG or MetaCyc, so a group may be only a fragment of its pathway.

Subsystems (reactions, genes):
- Reactions with no subsystem: 242, 291
- Transport: 91, 107
- Exchange and demand reactions: 83, 0
- Purine metabolism: 68, 54
- Pyrimidine metabolism: 57, 32
- Fatty acid biosynthesis: 38, 21
- Arginine and proline metabolism: 24, 20
- Glycine, serine and threonine metabolism: 23, 25
- Galactose metabolism: 21, 53
- Alanine, aspartate and glutamate metabolism: 19, 39
- Phenylalanine, tyrosine and tryptophan biosynthesis: 19, 18
- Cysteine and methionine metabolism: 18, 22
- Glycolysis / Gluconeogenesis: 18, 27
- Pentose and glucuronate interconversions: 18, 19
- Folate biosynthesis: 17, 20
- Fructose and mannose metabolism: 17, 16
- Nicotinate and nicotinamide metabolism: 16, 15
- Lysine biosynthesis: 16, 9
- Histidine metabolism: 15, 16
- Valine, leucine and isoleucine biosynthesis: 15, 11
- Amino sugar and nucleotide sugar metabolism: 14, 24
- Lipopolysaccharide biosynthesis: 14, 16
- Pantothenate and CoA biosynthesis: 13, 9
- Terpenoid backbone biosynthesis: 13, 10
- Pentose phosphate pathway: 13, 15
- Methane metabolism: 12, 6
- Starch and sucrose metabolism: 10, 26
- Vitamin B6 metabolism: 10, 8
- Riboflavin metabolism: 10, 5
- One carbon pool by folate: 10, 11
- Porphyrin and chlorophyll metabolism: 10, 3
- Pyruvate metabolism: 10, 11
- Citrate cycle (TCA cycle): 9, 9
- Thiamine metabolism: 9, 8
- Glycerophospholipid metabolism: 9, 14
- Propanoate metabolism: 9, 10
- biotin biosynthesis I: 9, 9
- Streptomycin biosynthesis: 8, 17
- Fatty Acid Degradation: 8, 1
- Ubiquinone and other terpenoid-quinone biosynthesis: 8, 15
- Peptidoglycan biosynthesis: 7, 6
- Glyoxylate and dicarboxylate metabolism: 7, 5
- Biotin metabolism: 7, 7
- Valine, leucine and isoleucine degradation: 6, 7
- methanofuran biosynthesis: 6, 0
- Lysine degradation: 5, 3
- Benzoate degradation: 5, 1
- Tryptophan metabolism: 4, 2
- Butanoate metabolism: 4, 8
- archaetidylserine and archaetidylethanolamine biosynthesis: 4, 0
- superpathway of chorismate metabolism: 3, 3
- Phenylalanine metabolism: 3, 10
- Nitrogen metabolism: 3, 2
- D-Glutamine and D-glutamate metabolism: 3, 3
- beta-Alanine metabolism: 3, 3
- Taurine and hypotaurine metabolism: 2, 2
- Inositol phosphate metabolism: 2, 1
- Carbon fixation in photosynthetic organisms: 2, 3
- Aminobenzoate degradation: 2, 6
- Lipoic acid metabolism: 2, 1
- Sulfur metabolism: 2, 9
- Glutathione metabolism: 2, 7
- Tyrosine metabolism: 2, 1
- D-Alanine metabolism: 2, 2
- aerobic respiration I (cytochrome c): 2, 5
- long-chain fatty acid activation: 2, 5
- Glycerolipid metabolism: 2, 3
- thiazole biosynthesis II (aerobic bacteria): 2, 2
- superpathway of fucose and rhamnose degradation: 2, 2
- tetrahydromethanopterin biosynthesis: 2, 2
- archaetidylinositol biosynthesis: 2, 1
- coenzyme M biosynthesis I: 2, 0
- methylglyoxal degradation VI: 1, 1
- superpathway of (Kdo)2-lipid A biosynthesis: 1, 1
- D-arabinose degradation II: 1, 1
- 2-deoxy-D-glucose 6-phosphate degradation: 1, 1
- spermine and spermidine degradation I: 1, 1
- poly(ribitol phosphate) wall teichoic acid biosynthesis I (B. subtilis): 1, 2
- Steroid hormone biosynthesis: 1, 8
- L-lysine biosynthesis I: 1, 1
- superoxide radicals degradation: 1, 1
- choline-O-sulfate degradation: 1, 1
- rubber biosynthesis: 1, 1
- heterolactic fermentation: 1, 1
- superpathway of methylglyoxal degradation: 1, 1
- vancomycin resistance I: 1, 1
- acetoin degradation: 1, 1
- ophiobolin F biosynthesis: 1, 1
- phenylmercury acetate degradation: 1, 2
- pyruvate to cytochrome bo oxidase electron transfer: 1, 1
- Carbon fixation pathways in prokaryotes: 1, 2
- Styrene degradation: 1, 1
- superpathway of histidine, purine, and pyrimidine biosynthesis: 1, 1
- 9-decynoate biosynthesis: 1, 2
- muropeptide degradation: 1, 1
- sedoheptulose bisphosphate bypass: 1, 2
- superpathway of purine nucleotides de novo biosynthesis II: 1, 1
- pentose phosphate pathway (oxidative branch) I: 1, 1
- Sphingolipid metabolism: 1, 1
- lactate biosynthesis (archaea): 1, 1
- pyruvate fermentation to acetate and lactate I: 1, 1
- superpathway of branched chain amino acid biosynthesis: 1, 2
- ATP biosynthesis: 1, 7
- thiamine diphosphate biosynthesis I (E. coli): 1, 1
- biotin biosynthesis II: 1, 1
- thiazole biosynthesis I (facultative anaerobic bacteria): 1, 1
- methylerythritol phosphate pathway I: 1, 1
- lipoate biosynthesis and incorporation III (Bacillus): 1, 1
- mycobacterial sulfolipid biosynthesis: 1, 1
- Entner-Doudoroff pathway III (semi-phosphorylative): 1, 1
- thioredoxin pathway: 1, 1
- glycogen degradation I: 1, 1
- thiazole component of thiamine diphosphate biosynthesis I: 1, 1
- phosphopantothenate biosynthesis III (archaebacteria): 1, 1
- aminopropanol phosphate biosynthesis II: 1, 0
- L-lysine degradation VII: 1, 0

Biomass reaction GramNegativeBiomass: 0.0332 DNA + 0.6256 Protein + 0.2202 mRNA + 0.00548423 CoM + 0.00548423 5-O-({[(2S)-1-{[(1S)-1-carboxylato-4-{[(1S)-1-carboxylato-4-{[(1S)-1,3-dicarboxylatopropyl]amino}-4-oxobutyl]amino}-4-oxobutyl]amino}-1-oxopropan-2-yl]oxy}phosphinato)-1-deoxy-1-(8-hydroxy-2,4-dioxo-2H-pyrimido[4,5-b]quinolin-3-id-10(4H)-yl)-D-ribitol + 0.00548423 Calomide + 0.00548423 HTP + 0.00548423 Tetrahydrofolate + 0.00548423 Acetyl-CoA + 0.00548423 CoA + 0.00548423 NAD + 0.00548423 NADH + 0.00548423 NADP + 0.00548423 NADPH + 0.00548423 Succinyl-CoA + 0.00548423 methanofuran b + 0.00548423 Putrescine + 0.00548423 Spermidine + 0.00548423 ACP + 0.0106068 2,3-bis-O-geranylgeranyl-sn-glycero-1-phosphoethanolamine + 0.0106068 (2S)-2,3-bis{[(3R,7R,11R)-3,7,11,15-tetramethylhexadecyl]oxy}propyl (1S,2R,3S,4S,5R,6R)-2,3,4,6-tetrahydroxy-5-(phosphonatooxy)cyclohexyl phosphate + 0.0106068 2,3-O-diphytanyl-sn-glycero-1-phospho-myo-inositol + 0.0106068 2,3-O-phytanyl-sn-glycero-1-phosphoethanolamine + 0.0106068 (2S,8S,12E,16E,20E)-2-azaniumyl-13,17,21,25-tetramethyl-5-oxido-8-{[(2E,6E,10E)-3,7,11,15-tetramethylhexadeca-2,6,10,14-tetraen-1-yl]oxy}-4,6,10-trioxa-5-phosphahexacosa-12,16,20,24-tetraen-1-oate 5-oxide + 0.0106068 (2S,8S,13R,17R,21R)-2-azaniumyl-13,17,21,25-tetramethyl-5-oxido-8-{[(3R,7R,11R)-3,7,11,15-tetramethylhexadecyl]oxy}-4,6,10-trioxa-5-phosphahexacosan-1-oate 5-oxide + 0.00432681 UDP-glucose + 0.00432681 UDP-galactose + 0.00432681 UDP-N-acetyl-D-galactosamine + 0.00432681 UDPglucuronate + 40 ATP + 40 H2O => 0.00548423 Dimethylbenzimidazole + 0.00548423 Cobinamide + 39.9945 ADP + 0.00548423 apo-ACP + 39.9945 Phosphate + 40 H+ + Biomass